One subsystem of Magnetospirillum magneticum AMB-1 (ModelSEED/ProjectNotebooks), a genome-scale metabolic model of Paramagnetospirillum magneticum: 18 reactions and 17 genes.
The model file names no subsystems; reactions are grouped by the subsystem or pathway that their identifiers have in BiGG, VMH, KEGG or MetaCyc, so a group may be only a fragment of its pathway.

reaction | equation | compartment | EC | gene rule | PMID
2-Dehydro-3-deoxy-D-octonate-8-phosphate | H2O + Phosphoenolpyruvate + D-Arabinose5-phosphate → Phosphate + H+ + 3-Deoxy-D-manno-octulosonate8-phosphate | cytosol | 2.5.1.55, 4.1.2.16 | peg_1599 | -
3-Deoxy-D-manno-octulosonate-8-phosphate 8-phosphohydrolase | H2O + 3-Deoxy-D-manno-octulosonate8-phosphate → Phosphate + H+ + KDO | cytosol | 3.1.3.45 | GAP | -
CTP:3-deoxy-D-manno-octulosonate cytidylyltransferase | CTP + KDO → CMP-KDO + PPi | cytosol | 2.7.7.38 | peg_129 or peg_3748 | -
3-deoxy-D-manno-octulosonic acid transferase | CMP-KDO + Lipid IV(A) ⇌ CMP + KDO-lipid IV(A) | cytosol | 2.4.99.12 | peg_3672 | -
3-deoxy-D-manno-octulosonic acid transferase | CMP-KDO + KDO-lipid IV(A) ⇌ CMP + kdo2-lipid iva | cytosol | 2.4.99.13 | peg_3672 | -
Endotoxin Synthesis (lauroyl transferase) | Dodecanoyl-ACP + kdo2-lipid iva → ACP + Lauroyl-KDO2-lipid IV(A) | cytosol | 2.3.1.-, 2.3.1.241 | peg_3674 | -
Endotoxin Synthesis (myristoyl transferase) | Lauroyl-KDO2-lipid IV(A) + Myristoyl-ACP → kdo2-lipid a + ACP | cytosol | 2.3.1.- | INITIAL | -
(R)-3-Hydroxytetradecanoly-[acyl-carrier-protein]:UDP-N-acetyl- | UDP-N-acetylglucosamine + HMA → UDP-3-O-(beta-hydroxymyristoyl)-N-acetylglucosamine + ACP | cytosol | 2.3.1.129 | peg_2187 | -
UDP-3-O-acetylglucosamine deacetylase | H2O + UDP-3-O-(beta-hydroxymyristoyl)-N-acetylglucosamine ⇌ Acetate + UDP-3-O-(beta-hydroxymyristoyl)-D-glucosamine | cytosol | 3.5.1.108 | peg_3451 | -
UDP-3-O-(3-hydroxymyristoyl)glucosamine acyltransferase | HMA + UDP-3-O-(beta-hydroxymyristoyl)-D-glucosamine → H+ + UDP-2,3-bis(3-hydroxytetradecanoyl)glucosamine + ACP | cytosol | 2.3.1.191 | peg_2189 | -
UDP-2,3-bis(3-hydroxytetradecanoyl)glucosamine diphosphatase | H2O + UDP-2,3-bis(3-hydroxytetradecanoyl)glucosamine → Lipid X + UMP | cytosol | 3.6.1.54 | INITIAL | -
UDP-2,3-bis(3-hydroxytetradecanoyl)-beta-D-glucosamine:2,3-bis-(3- | Lipid X + UDP-2,3-bis(3-hydroxytetradecanoyl)glucosamine ⇌ UDP + Lipid A disaccharide | cytosol | 2.4.1.182 | peg_2185 | -
ATP:2,3,2',3'-tetrakis(3-hydroxytetradecanoyl)-D-glucosaminyl-beta- | ATP + Lipid A disaccharide ⇌ ADP + Lipid IV(A) | cytosol | 2.7.1.130 | peg_3673 | -
sedoheptulose 7-phosphate isomerase | Sedoheptulose7-phosphate ⇌ D-Glycero-D-manno-heptose7-phosphate | cytosol | 5.3.1.28 | peg_33 or peg_101 | -
D-glycero-D-manno-heptose 7-phosphate kinase | ATP + D-Glycero-D-manno-heptose7-phosphate ⇌ ADP + D-Glycero-D-manno-heptose1-7-bisphosphate | cytosol | 2.7.1.167 | peg_732 | -
D-glycero-D-manno-heptose 1,7-bisphosphate phosphatase | H2O + D-Glycero-D-manno-heptose1-7-bisphosphate → Phosphate + D-Glycero-D-manno-heptose1-phosphate + H+ | cytosol | 3.1.3.82 | peg_143 | -
D-glycero-D-manno-hepose 1-phosphate adenyltransferase | D-Glycero-D-manno-heptose1-phosphate + ATP ⇌ ADP-D-glycero-D-manno-heptose + PPi | cytosol | 2.7.7.70 | peg_732 | -
ADP-D-glycero-D-manno-heptose 6-epimerase | ADP-D-glycero-D-manno-heptose ⇌ ADP-L-glycero-D-manno-heptose | cytosol | 5.1.3.20 | peg_563 | -

Subsystem: Lipopolysaccharide biosynthesis